One subsystem of ecoli_isobutanol (extrevaro/StrainDesignPipeline), a genome-scale metabolic model of an organism or community that the file does not name: 3 reactions and 5 genes.
The model file names no subsystems; reactions are grouped by the subsystem or pathway that their identifiers have in BiGG, VMH, KEGG or MetaCyc, so a group may be only a fragment of its pathway.

reaction | equation | compartment | EC | gene rule | PMID
6 aminopenicillanic acid transport via outer membrane porin | 6 Aminopenicillanic acid [extracellular space] <-> 6 Aminopenicillanic acid [periplasm] | several | - | ECW_m0355 or ECW_m1039 or ECW_m1509 or ECW_m2416 | -
Penicillin Amidase | H2O + Penicillin_G <-> 6 Aminopenicillanic acid + Phenylacetic_acid | periplasm | 3.5.1.11 | ECW_m4700 | -
Penicillin transport via outer membrane porin | Penicillin_G [extracellular space] <-> Penicillin_G [periplasm] | several | - | ECW_m0355 or ECW_m1039 or ECW_m1509 or ECW_m2416 | -

Subsystem: penicillin breakdown